A KEGG organism pathway
Organism: Vibrio sp. J383 (Prokaryotes > Bacteria > other Gammaproteobacteria > Vibrio)
Derived from the reference map by orthology, which does not show that the pathway is active here.
Only part of this genome's gene assignments is listed here.

[Reaction sequence 1 (genes listed for only part of it)]
(1) Palmitoyl-CoA => trans-Hexadec-2-enoyl-CoA. Reaction R01279.
(2) trans-Hexadec-2-enoyl-CoA <=> (S)-3-Hydroxyhexadecanoyl-CoA. (S)-3-Hydroxyhexadecanoyl-CoA <=> trans-Hexadec-2-enoyl-CoA + H2O (R04738, EC 4.2.1.17). Catalysed by 3-hydroxyacyl-CoA dehydrogenase / enoyl-CoA hydratase / 3-hydroxybutyryl-CoA epimerase: fadJ (M4S28_05540); 3-hydroxyacyl-CoA dehydrogenase / enoyl-CoA hydratase / 3-hydroxybutyryl-CoA epimerase / enoyl-CoA isomerase: fadB (M4S28_01440).
(3) (S)-3-Hydroxyhexadecanoyl-CoA <=> 3-Oxopalmitoyl-CoA. (S)-3-Hydroxyhexadecanoyl-CoA + NAD+ <=> 3-Oxopalmitoyl-CoA + NADH + H+ (R04737, EC 1.1.1.35). Catalysed by 3-hydroxyacyl-CoA dehydrogenase / enoyl-CoA hydratase / 3-hydroxybutyryl-CoA epimerase: fadJ; 3-hydroxyacyl-CoA dehydrogenase / enoyl-CoA hydratase / 3-hydroxybutyryl-CoA epimerase / enoyl-CoA isomerase: fadB.
(4) 3-Oxopalmitoyl-CoA <=> Tetradecanoyl-CoA + Acetyl-CoA. Tetradecanoyl-CoA + Acetyl-CoA <=> CoA + 3-Oxopalmitoyl-CoA (R03991, EC 2.3.1.16). Catalysed by acetyl-CoA acyltransferase: fadA (M4S28_01435), fadI (M4S28_05535).
(5) Tetradecanoyl-CoA => trans-Tetradec-2-enoyl-CoA. Reaction R03990.
(6) trans-Tetradec-2-enoyl-CoA <=> (S)-3-Hydroxytetradecanoyl-CoA. (S)-3-Hydroxytetradecanoyl-CoA <=> trans-Tetradec-2-enoyl-CoA + H2O (R04740, EC 4.2.1.17). Catalysed by 3-hydroxyacyl-CoA dehydrogenase / enoyl-CoA hydratase / 3-hydroxybutyryl-CoA epimerase: fadJ; 3-hydroxyacyl-CoA dehydrogenase / enoyl-CoA hydratase / 3-hydroxybutyryl-CoA epimerase / enoyl-CoA isomerase: fadB.
(7) (S)-3-Hydroxytetradecanoyl-CoA <=> 3-Oxotetradecanoyl-CoA. (S)-3-Hydroxytetradecanoyl-CoA + NAD+ <=> 3-Oxotetradecanoyl-CoA + NADH (R04739, EC 1.1.1.35). Catalysed by 3-hydroxyacyl-CoA dehydrogenase / enoyl-CoA hydratase / 3-hydroxybutyryl-CoA epimerase: fadJ; 3-hydroxyacyl-CoA dehydrogenase / enoyl-CoA hydratase / 3-hydroxybutyryl-CoA epimerase / enoyl-CoA isomerase: fadB.
(8) 3-Oxotetradecanoyl-CoA <=> Lauroyl-CoA + Acetyl-CoA. Lauroyl-CoA + Acetyl-CoA <=> CoA + 3-Oxotetradecanoyl-CoA (R03858, EC 2.3.1.16). Catalysed by acetyl-CoA acyltransferase: fadA, fadI.
(9) Lauroyl-CoA => 2-trans-Dodecenoyl-CoA. Reaction R03857.
(10) 2-trans-Dodecenoyl-CoA <=> (S)-3-Hydroxydodecanoyl-CoA. (S)-3-Hydroxydodecanoyl-CoA <=> 2-trans-Dodecenoyl-CoA + H2O (R04170, EC 4.2.1.17). Catalysed by 3-hydroxyacyl-CoA dehydrogenase / enoyl-CoA hydratase / 3-hydroxybutyryl-CoA epimerase: fadJ; 3-hydroxyacyl-CoA dehydrogenase / enoyl-CoA hydratase / 3-hydroxybutyryl-CoA epimerase / enoyl-CoA isomerase: fadB.
(11) (S)-3-Hydroxydodecanoyl-CoA <=> 3-Oxododecanoyl-CoA. (S)-3-Hydroxydodecanoyl-CoA + NAD+ <=> 3-Oxododecanoyl-CoA + NADH + H+ (R04741, EC 1.1.1.35). Catalysed by 3-hydroxyacyl-CoA dehydrogenase / enoyl-CoA hydratase / 3-hydroxybutyryl-CoA epimerase: fadJ; 3-hydroxyacyl-CoA dehydrogenase / enoyl-CoA hydratase / 3-hydroxybutyryl-CoA epimerase / enoyl-CoA isomerase: fadB.
(12) 3-Oxododecanoyl-CoA <=> Decanoyl-CoA + Acetyl-CoA. Decanoyl-CoA + Acetyl-CoA <=> CoA + 3-Oxododecanoyl-CoA (R04742, EC 2.3.1.16). Catalysed by acetyl-CoA acyltransferase: fadA, fadI.
(13) Decanoyl-CoA => trans-Dec-2-enoyl-CoA. Reaction R04754.
(14) trans-Dec-2-enoyl-CoA <=> (S)-Hydroxydecanoyl-CoA. (S)-Hydroxydecanoyl-CoA <=> trans-Dec-2-enoyl-CoA + H2O (R04744, EC 4.2.1.17). Catalysed by 3-hydroxyacyl-CoA dehydrogenase / enoyl-CoA hydratase / 3-hydroxybutyryl-CoA epimerase: fadJ; 3-hydroxyacyl-CoA dehydrogenase / enoyl-CoA hydratase / 3-hydroxybutyryl-CoA epimerase / enoyl-CoA isomerase: fadB.
(15) (S)-Hydroxydecanoyl-CoA <=> 3-Oxodecanoyl-CoA. Reaction R04743.
(16) 3-Oxodecanoyl-CoA <=> Octanoyl-CoA + Acetyl-CoA. Octanoyl-CoA + Acetyl-CoA <=> CoA + 3-Oxodecanoyl-CoA (R03778, EC 2.3.1.16). Catalysed by acetyl-CoA acyltransferase: fadA, fadI.
(17) Octanoyl-CoA => trans-Oct-2-enoyl-CoA. Reaction R03777.
(18) trans-Oct-2-enoyl-CoA <=> (S)-3-Hydroxyoctanoyl-CoA. (S)-3-Hydroxyoctanoyl-CoA <=> trans-Oct-2-enoyl-CoA + H2O (R04746, EC 4.2.1.17). Catalysed by 3-hydroxyacyl-CoA dehydrogenase / enoyl-CoA hydratase / 3-hydroxybutyryl-CoA epimerase: fadJ; 3-hydroxyacyl-CoA dehydrogenase / enoyl-CoA hydratase / 3-hydroxybutyryl-CoA epimerase / enoyl-CoA isomerase: fadB.
(19) (S)-3-Hydroxyoctanoyl-CoA <=> 3-Oxooctanoyl-CoA. (S)-3-Hydroxyoctanoyl-CoA + NAD+ <=> 3-Oxooctanoyl-CoA + NADH + H+ (R04745, EC 1.1.1.35). Catalysed by 3-hydroxyacyl-CoA dehydrogenase / enoyl-CoA hydratase / 3-hydroxybutyryl-CoA epimerase: fadJ; 3-hydroxyacyl-CoA dehydrogenase / enoyl-CoA hydratase / 3-hydroxybutyryl-CoA epimerase / enoyl-CoA isomerase: fadB.
(20) 3-Oxooctanoyl-CoA <=> Hexanoyl-CoA + Acetyl-CoA. Hexanoyl-CoA + Acetyl-CoA <=> CoA + 3-Oxooctanoyl-CoA (R04747, EC 2.3.1.16). Catalysed by acetyl-CoA acyltransferase: fadA, fadI.
(21) Hexanoyl-CoA => trans-Hex-2-enoyl-CoA. Reaction R04751.
(22) trans-Hex-2-enoyl-CoA <=> (S)-Hydroxyhexanoyl-CoA. (S)-Hydroxyhexanoyl-CoA <=> trans-Hex-2-enoyl-CoA + H2O (R04749, EC 4.2.1.17). Catalysed by 3-hydroxyacyl-CoA dehydrogenase / enoyl-CoA hydratase / 3-hydroxybutyryl-CoA epimerase: fadJ; 3-hydroxyacyl-CoA dehydrogenase / enoyl-CoA hydratase / 3-hydroxybutyryl-CoA epimerase / enoyl-CoA isomerase: fadB.
(23) (S)-Hydroxyhexanoyl-CoA <=> 3-Oxohexanoyl-CoA. (S)-Hydroxyhexanoyl-CoA + NAD+ <=> 3-Oxohexanoyl-CoA + NADH + H+ (R04748, EC 1.1.1.35). Catalysed by 3-hydroxyacyl-CoA dehydrogenase / enoyl-CoA hydratase / 3-hydroxybutyryl-CoA epimerase: fadJ; 3-hydroxyacyl-CoA dehydrogenase / enoyl-CoA hydratase / 3-hydroxybutyryl-CoA epimerase / enoyl-CoA isomerase: fadB.
(24) 3-Oxohexanoyl-CoA <=> Butanoyl-CoA + Acetyl-CoA. Acetyl-CoA + Butanoyl-CoA <=> CoA + 3-Oxohexanoyl-CoA (R01177, EC 2.3.1.16). Catalysed by acetyl-CoA acyltransferase: fadA, fadI.
(25) Butanoyl-CoA <=> Crotonoyl-CoA. Reaction R01175.
(26) Crotonoyl-CoA <=> (S)-3-Hydroxybutanoyl-CoA. (S)-3-Hydroxybutanoyl-CoA <=> Crotonoyl-CoA + H2O (R03026, EC 4.2.1.17). Catalysed by 3-hydroxyacyl-CoA dehydrogenase / enoyl-CoA hydratase / 3-hydroxybutyryl-CoA epimerase: fadJ; 3-hydroxyacyl-CoA dehydrogenase / enoyl-CoA hydratase / 3-hydroxybutyryl-CoA epimerase / enoyl-CoA isomerase: fadB.
(27) (S)-3-Hydroxybutanoyl-CoA <=> Acetoacetyl-CoA. (S)-3-Hydroxybutanoyl-CoA + NAD+ <=> Acetoacetyl-CoA + NADH + H+ (R01975, EC 1.1.1.35). Catalysed by 3-hydroxyacyl-CoA dehydrogenase / enoyl-CoA hydratase / 3-hydroxybutyryl-CoA epimerase: fadJ; 3-hydroxyacyl-CoA dehydrogenase / enoyl-CoA hydratase / 3-hydroxybutyryl-CoA epimerase / enoyl-CoA isomerase: fadB.
(28) Acetoacetyl-CoA <=> Acetyl-CoA. 2 Acetyl-CoA <=> CoA + Acetoacetyl-CoA (R00238, EC 2.3.1.16). Catalysed by acetyl-CoA acyltransferase: fadA, fadI.

[Further reactions]
* (3R)-3-Hydroxybutanoyl-[acyl-carrier protein] => But-2-enoyl-[acyl-carrier protein]. (3R)-3-Hydroxybutanoyl-[acyl-carrier protein] <=> But-2-enoyl-[acyl-carrier protein] + H2O (R04428, EC 4.2.1.59). Catalysed by 3-hydroxyacyl-[acyl-carrier protein] dehydratase / trans-2-decenoyl-[acyl-carrier protein] isomerase: fabA (M4S28_10155); 3-hydroxyacyl-[acyl-carrier-protein] dehydratase: fabZ (M4S28_13550).
* (3R)-3-Hydroxyhexanoyl-[acyl-carrier protein] => trans-Hex-2-enoyl-[acp]. (3R)-3-Hydroxyhexanoyl-[acyl-carrier protein] <=> trans-Hex-2-enoyl-[acp] + H2O (R04954, EC 4.2.1.59). Catalysed by 3-hydroxyacyl-[acyl-carrier protein] dehydratase / trans-2-decenoyl-[acyl-carrier protein] isomerase: fabA; 3-hydroxyacyl-[acyl-carrier-protein] dehydratase: fabZ.
* (3R)-3-Hydroxyoctanoyl-[acyl-carrier protein] => trans-Oct-2-enoyl-[acp]. (3R)-3-Hydroxyoctanoyl-[acyl-carrier protein] <=> trans-Oct-2-enoyl-[acp] + H2O (R04537, EC 4.2.1.59). Catalysed by 3-hydroxyacyl-[acyl-carrier protein] dehydratase / trans-2-decenoyl-[acyl-carrier protein] isomerase: fabA; 3-hydroxyacyl-[acyl-carrier-protein] dehydratase: fabZ.
* (3R)-3-Hydroxydecanoyl-[acyl-carrier protein] => trans-Dec-2-enoyl-[acp]. (3R)-3-Hydroxydecanoyl-[acyl-carrier protein] <=> trans-Dec-2-enoyl-[acp] + H2O (R04535, EC 4.2.1.59). Catalysed by 3-hydroxyacyl-[acyl-carrier protein] dehydratase / trans-2-decenoyl-[acyl-carrier protein] isomerase: fabA; 3-hydroxyacyl-[acyl-carrier-protein] dehydratase: fabZ.
* (3R)-3-Hydroxydodecanoyl-[acyl-carrier protein] => trans-Dodec-2-enoyl-[acp]. (3R)-3-Hydroxydodecanoyl-[acyl-carrier protein] <=> trans-Dodec-2-enoyl-[acp] + H2O (R04965, EC 4.2.1.59). Catalysed by 3-hydroxyacyl-[acyl-carrier protein] dehydratase / trans-2-decenoyl-[acyl-carrier protein] isomerase: fabA; 3-hydroxyacyl-[acyl-carrier-protein] dehydratase: fabZ.
* (3R)-3-Hydroxytetradecanoyl-[acyl-carrier protein] => trans-Tetradec-2-enoyl-[acp]. (3R)-3-Hydroxytetradecanoyl-[acyl-carrier protein] <=> trans-Tetradec-2-enoyl-[acp] + H2O (R04568, EC 4.2.1.59). Catalysed by 3-hydroxyacyl-[acyl-carrier protein] dehydratase / trans-2-decenoyl-[acyl-carrier protein] isomerase: fabA; 3-hydroxyacyl-[acyl-carrier-protein] dehydratase: fabZ.
* (3R)-3-Hydroxypalmitoyl-[acyl-carrier protein] => trans-Hexadec-2-enoyl-[acp]. (3R)-3-Hydroxypalmitoyl-[acyl-carrier protein] <=> trans-Hexadec-2-enoyl-[acp] + H2O (R04544, EC 4.2.1.59). Catalysed by 3-hydroxyacyl-[acyl-carrier protein] dehydratase / trans-2-decenoyl-[acyl-carrier protein] isomerase: fabA; 3-hydroxyacyl-[acyl-carrier-protein] dehydratase: fabZ.
* Acetyl-CoA => Malonyl-CoA. ATP + Acetyl-CoA + HCO3- <=> ADP + Orthophosphate + Malonyl-CoA (R00742, EC 6.4.1.2). Catalysed by acetyl-CoA carboxylase, biotin carboxylase subunit: accC (M4S28_00285); acetyl-CoA carboxylase carboxyl transferase subunit beta: accD (M4S28_07965), accD (M4S28_12845); acetyl-CoA carboxylase biotin carboxyl carrier protein: accB (M4S28_00280).
* (3R)-3-Hydroxyoctadecanoyl-[acyl-carrier protein] => (2E)-Octadecenoyl-[acp]. (3R)-3-Hydroxyoctadecanoyl-[acyl-carrier protein] <=> (2E)-Octadecenoyl-[acp] + H2O (R07764, EC 2.3.1.-, 4.2.1.-). Catalysed by 3-hydroxyacyl-[acyl-carrier-protein] dehydratase: fabZ.

Name of this pathway: Fatty acid metabolism - Vibrio sp. J383
KEGG pathway viz01212
Class: Pathway map

[Modules complete in this genome]
* Fatty acid biosynthesis, elongation (M00083)
* beta-Oxidation (M00087)
